CR_GAPFILLED (AmDeep/Metabolic-Modelling-Project): C4 photosynthetic carbon assimilation cycle, NADP-ME type
Organism: an organism or community that the file does not name
6 reactions.
The model file names no subsystems; reactions are grouped by the subsystem or pathway that their identifiers have in BiGG, VMH, KEGG or MetaCyc, so a group may be only a fragment of its pathway.

- Pyruvate [d0] <=> Pyruvate [cytosol]. EX_pyr_e, no gene assigned. MetaNetX MNXR103384.
- Pyruvate [m0] <=> Pyruvate [cytosol]. EX_pyr_e, no gene assigned. MetaNetX MNXR103384.
- Pyruvate [compartment x0] <=> Pyruvate [cytosol]. EX_pyr_e, no gene assigned. MetaNetX MNXR103384.
- L-Malate [d0] <=> L-Malate [cytosol]. EX_mal_L_e, no gene assigned. MetaNetX MNXR101367.
- L-Malate [m0] <=> L-Malate [cytosol]. EX_mal_L_e, no gene assigned. MetaNetX MNXR101367.
- L-Malate [compartment x0] <=> L-Malate [cytosol]. EX_mal_L_e, no gene assigned. MetaNetX MNXR101367.